Cardiolipin Biosynthesis CL(18:2(9Z,12Z)/18:1(8Z)/20:4(5Z,8Z,11Z,14Z)/18:2(9Z,12Z)) (SMP0217381)

Organism: Homo sapiens
Category: Metabolic

Summary:
Cardiolipin (CL) is an important component of the inner mitochondrial membrane where it constitutes about 20% of the total lipid composition. It is essential for the optimal function of numerous enzymes that are involved in mitochondrial energy metabolism (Wikipedia). Cardiolipin biosynthesis occurs mainly in the mitochondria, but there also exists an alternative synthesis route for CDP-diacylglycerol that takes place in the endoplasmic reticulum. This second route may supplement this pathway. All membrane-localized enzymes are coloured dark green in the image. First, dihydroxyacetone phosphate (or glycerone phosphate) from glycolysis is used by the cytosolic enzyme glycerol-3-phosphate dehydrogenase [NAD(+)] to synthesize sn-glycerol 3-phosphate. Second, the mitochondrial outer membrane enzyme glycerol-3-phosphate acyltransferase esterifies an acyl-group to the sn-1 position of sn-glycerol 3-phosphate to form 1-acyl-sn-glycerol 3-phosphate (lysophosphatidic acid or LPA). Third, the enzyme 1-acyl-sn-glycerol-3-phosphate acyltransferase converts LPA into phosphatidic acid (PA or 1,2-diacyl-sn-glycerol 3-phosphate) by esterifying an acyl-group to the sn-2 position of the glycerol backbone. PA is then transferred to the inner mitochondrial membrane to continue cardiolipin synthesis. Fourth, magnesium-dependent phosphatidate cytidylyltransferase catalyzes the conversion of PA into CDP-diacylglycerol. Fifth, CDP-diacylglycerol--glycerol-3-phosphate 3-phosphatidyltransferase synthesizes phosphatidylglycerophosphate (PGP). Sixth, phosphatidylglycerophosphatase and protein-tyrosine phosphatase dephosphorylates PGP to form phosphatidylglycerol (PG). Last, cardiolipin synthase catalyzes the synthesis of cardiolipin by transferring a phosphatidyl group from a second CDP-diacylglycerol to PG. It requires a divalent metal cation cofactor.

References:
PMID 16678169, PMID 21173190, PMID 22409430, PMID 16460752, PMID 24549054, PMID 7772607, PMID 14702039, PMID 17974005